Lactobacillus paracasei strain TK1501 (Tjmoutinho/Lactobacillus): Phenylalanine, tyrosine and tryptophan biosynthesis
Organism: Lacticaseibacillus paracasei
7 reactions and 9 genes.
The model file names no subsystems; reactions are grouped by the subsystem or pathway that their identifiers have in BiGG, VMH, KEGG or MetaCyc, so a group may be only a fragment of its pathway.

reaction | equation | compartment | EC | gene rule | PMID
Shikimate:NADP+ 3-oxidoreductase | NADP + Shikimate <=> NADPH + H+ + 3-Dehydroshikimate | cytosol | 1.1.1.25, 1.1.1.282 | 1597_._127_._peg_._543 or 1597_._127_._peg_._545 | -
L-arogenate:2-oxoglutarate aminotransferase | Oxaloacetate + Pretyrosine <=> L-Aspartate + Prephenate | cytosol | 2.6.1.57, 2.6.1.78 | 1597_._127_._peg_._2105 or 1597_._127_._peg_._800 | -
N-(5-Phospho-D-ribosyl)anthranilate:pyrophosphate phosphoribosyl-transferase | Anthranilate + PRPP => PPi + H+ + N-5-phosphoribosyl-anthranilate | cytosol | 2.4.2.18 | 1597_._127_._peg_._103 | -
N-(5-Phospho-beta-D-ribosyl)anthranilate ketol-isomerase | N-5-phosphoribosyl-anthranilate <=> 1-(2-carboxyphenylamino)-1-deoxyribulose 5-phosphate | cytosol | 5.3.1.24 | 1597_._127_._peg_._101 | -
1-(2-Carboxyphenylamino)-1-deoxy-D-ribulose-5-phosphate carboxy-lyase(cyclizing) | H+ + 1-(2-carboxyphenylamino)-1-deoxyribulose 5-phosphate => H2O + CO2 + Indoleglycerol phosphate | cytosol | 4.1.1.48 | 1597_._127_._peg_._102 | -
(1S,2R)-1-C-(indol-3-yl)glycerol 3-phosphate D-glyceraldehyde-3-phosphate-lyase | Indoleglycerol phosphate <=> Glyceraldehyde3-phosphate + indol | cytosol | 4.1.2.8, 4.2.1.20 | 1597_._127_._peg_._100 and 1597_._127_._peg_._99 | -
L-serine hydro-lyase (adding indole; L-tryptophan-forming) | L-Serine + indol => H2O + L-Tryptophan | cytosol | 4.2.1.122, 4.2.1.20 | 1597_._127_._peg_._100 and 1597_._127_._peg_._99 | -